One subsystem of 470565.129 (emmamglass/ProbioticsAndWomensHealth), a genome-scale metabolic model of Prevotella histicola: 4 reactions and 5 genes.
The model file names no subsystems; reactions are grouped by the subsystem or pathway that their identifiers have in BiGG, VMH, KEGG or MetaCyc, so a group may be only a fragment of its pathway.
Gene identifiers with a prefix, such as fpp:FPB0191_00112, appear to be sequence matches in KEGG and can belong to other species.

1. Inositol-1,3,4,5-Tetrakisphosphate 3-Phosphatase, EC 3.1.3.62
   Inositol 1,3,4,5-tetrakisphosphate + H2O <-> Ins(1,4,5)P3 + Phosphate  (cytosol)
   Genes: fpp:FPB0191_00112

2. scyllo-inositol:NADP+ oxidoreductase, EC 1.1.1.-, 1.1.1.371
   scyllo-Inositol + NADP <-> 2-Inosose + NADPH + H+  (cytosol)
   Genes: pfus:ADJ77_06645 or bcu:BCAH820_3606

3. Scyllo-Inositol:Nad+ Oxidoreductase, EC 1.1.1.-, 1.1.1.370
   scyllo-Inositol + NAD <-> NADH + H+ + 2-Inosose  (cytosol)
   Genes: psac:PSM36_1243

4. Myo-Inositol-Hexaphosphate 3-Phosphohydrolase, EC 3.1.3.62, 3.1.3.8
   Phytate + H2O <-> Inositol 1,2,4,5,6-pentakisphosphate + Phosphate  (cytosol)
   Genes: ann:EH233_03635

Subsystem: Inositol phosphate metabolism